1947574.0 (lanl/friendlyNets): Valine, leucine and isoleucine biosynthesis
Organism: Succinatimonas sp. UBA6849
11 reactions and 11 genes.
The model file names no subsystems; reactions are grouped by the subsystem or pathway that their identifiers have in BiGG, VMH, KEGG or MetaCyc, so a group may be only a fragment of its pathway.

1. acetyl-CoA:3-methyl-2-oxobutanoate C-acetyltransferase (thioester-hydrolysing, carboxymethyl-forming) (rxn00902_c0), EC 2.3.3.13, 4.1.3.12
   H2O + Acetyl-CoA + 3-Methyl-2-oxobutanoate → 2-Isopropylmalate + CoA + H+  (cytosol)
   Genes: MCI6346102.1

2. 2-Isopropylmalate hydro-lyase (rxn02789_c0), EC 4.2.1.33
   2-Isopropylmalate ⇌ H2O + 2-Isopropylmaleate  (cytosol)
   Genes: MCI6346105.1 or (MCI6346105.1 and MCI6346104.1) or MCI6346104.1

3. 3-Isopropylmalate hydro-lyase (rxn02811_c0), EC 4.2.1.33
   3-Isopropylmalate ⇌ 2-Isopropylmaleate + H2O  (cytosol)
   Genes: MCI6346105.1 or (MCI6346105.1 and MCI6346104.1) or MCI6346104.1

4. (R)-2,3-Dihydroxy-3-methylpentanoate:NADP+ oxidoreductase (isomerizing) (rxn03435_c0), EC 1.1.1.86
   2,3-Dihydroxy-3-methylvalerate + NADP ⇌ (R)-3-Hydroxy-3-methyl-2-oxopentanoate + NADPH + H+  (cytosol)
   Genes: MCI6345479.1

5. 3-Isopropylmalate:NAD+ oxidoreductase (rxn03062_c0), EC 1.1.1.85
   NAD + 3-Isopropylmalate ⇌ 2-isopropyl-3-oxosuccinate + NADH + H+  (cytosol)
   Genes: MCI6346103.1

6. 2-Oxo-4-methyl-3-carboxypentanoate decarboxylation (rxn01208_c0)
   H+ + 2-isopropyl-3-oxosuccinate → CO2 + 4MOP  (cytosol)

7. (R)-2,3-Dihydroxy-3-methylpentanoate hydro-lyase (rxn03437_c0), EC 4.2.1.9
   2,3-Dihydroxy-3-methylvalerate → H2O + 3MOP  (cytosol)
   Genes: MCI6345918.1

8. (2R,3S)-3-methylmalate:NAD+ oxidoreductase (rxn00735_c0), EC 1.1.1.85
   NADH + CO2 + 2-Oxobutyrate ⇌ D-erythro-3-Methylmalate + NAD  (cytosol)
   Genes: MCI6346103.1

9. (R)-2,3-Dihydroxy-3-methylbutanoate:NADP+ oxidoreductase (isomerizing) (rxn03068_c0), EC 1.1.1.86
   NADP + 2,3-Dihydroxy-isovalerate ⇌ 2-Oxo-3-hydroxyisovalerate + NADPH + H+  (cytosol)
   Genes: MCI6345479.1

10. pyruvate:2-oxobutanoate acetaldehydetransferase (decarboxylating) (rxn08043_c0), EC 2.2.1.6
   Pyruvate + H+ + 2-Oxobutyrate → 2-Aceto-2-hydroxybutanoate + CO2  (cytosol)
   Genes: MCI6346485.1 or MCI6345781.1 or MCI6345780.1 or MCI6345316.1 or MCI6346486.1

11. (S)-2-Aceto-2-hydroxybutanoate:NADP+ oxidoreductase (isomerizing) (rxn03436_c0), EC 1.1.1.86, 5.4.99.3
   2-Aceto-2-hydroxybutanoate → (R)-3-Hydroxy-3-methyl-2-oxopentanoate  (cytosol)

Genes: MCI6346102.1, MCI6345479.1, MCI6346105.1, MCI6346104.1, MCI6346103.1, MCI6345918.1, MCI6346485.1, MCI6345781.1, MCI6345780.1, MCI6345316.1, MCI6346486.1